KBase model GCF_000317675.1: Biotin metabolism
Organism: Cyanobacterium aponinum PCC 10605
3 reactions and 3 genes.
The model file names no subsystems; reactions are grouped by the subsystem or pathway that their identifiers have in BiGG, VMH, KEGG or MetaCyc, so a group may be only a fragment of its pathway.

- L-Alanine + H+ + Pimeloyl-CoA -> CoA + CO2 + 8-Amino-7-oxononanoate in the cytosol. 6-Carboxyhexanoyl-CoA:L-alanine C-carboxyhexanoyltransferase (decarboxylating) (EC 2.3.1.47), encoded by CYAN10605_RS13520.
- S-Adenosyl-L-methionine + 8-Amino-7-oxononanoate <-> 7-8-Diaminononanoate + S-Adenosyl-4-methylthio-2-oxobutanoate in the cytosol. S-Adenosyl-L-methionine:8-amino-7-oxononanoate aminotransferase (EC 2.6.1.62), encoded by CYAN10605_RS12340.
- ATP + CO2 + 7-8-Diaminononanoate -> ADP + Phosphate + 3 H+ + Dethiobiotin in the cytosol. 7,8-Diaminononanoate:carbon-dioxide cyclo-ligase (EC 6.3.3.3), encoded by CYAN10605_RS00090.

Genes: CYAN10605_RS12340, CYAN10605_RS00090, CYAN10605_RS13520